Exchange and demand reactions in Aphanizomenon flos-aquae
Subsystem of 1176.0 (lanl/friendlyNets), a genome-scale metabolic model of Aphanizomenon flos-aquae. It holds 61 reactions.

Boundary reactions, extracellular space, both ways: H+; Adenosine; Pb; Deoxyuridine; PPi; Cd2+; Cbl; Inosine; Urea; Cytidine; Ca2+; Cu2+; L-Leucine; Thymidine; NH3; Ni2+; Phosphate; L-Methionine; Deoxyadenosine; Zn2+; Uridine; Deoxycytidine; Spermidine; Gly-Cys; Deoxyguanosine; Putrescine; Deoxyinosine; K+; Maltose; L-Lactate; Sulfate; Na+; Co2+; Cl-; Hg2+; Mg; H2S2O3; L-Isoleucine; BIOT; Mn2+; Vitamin B12; L-Glutamine; L-Valine; Calomide; Oxalate; Formate; H2O; fe3; O2; CO2.
Boundary reactions, cytosol, leaves the system: Biomass; glycogen(n-1); S-Adenosyl-4-methylthio-2-oxobutanoate.
Boundary reactions, extracellular space, enters the system: L-Lysine; Myristic acid; Thiamine phosphate; 8-Amino-7-oxononanoate; Heme; Fe2+; 1,2-Diacyl-sn-glycerol dioctadecanoyl.
Boundary reactions, extracellular space, leaves the system: 7-8-Diaminononanoate.